One subsystem of Path2Models BMID000000140808, a genome-scale metabolic model of Rhodothermus marinus SG0.5JP17-172: 2 reactions and 1 gene.
The model assigns no subsystems; reactions are grouped by the KEGG pathway of their KEGG reaction, so a group may be only a fragment of its pathway. Arrows are two-way because the pipeline did not curate directions.

1. (N-Acetylneuraminyl)-galactosylglucosylceramide N-acetylgalactosaminyltransferase, EC 2.4.1.165, 2.4.1.92
   H(+) + UDP + beta-D-GalNAc-(1->4)-[alpha-Neu5Ac-(2->3)]-beta-D-Gal-(1->4)-beta-D-Glc-(1<->1')-Cer <=> UDP-N-acetyl-alpha-D-galactosamine + alpha-N-acetylneuraminyl-(2->3)-alpha-D-galactosyl-(1->4)-beta-D-glucosyl-(1<->1)-ceramide  (intracellular)
   Genes: Rhom172_2811

2. N-Acetyl-D-galactosaminyl-(N-acetylneuraminyl)-D-galactosyl-D- glucosylceramide N-acetylhexosaminohydrolase, EC 3.2.1.52
   H2O + beta-D-GalNAc-(1->4)-[alpha-Neu5Ac-(2->3)]-beta-D-Gal-(1->4)-beta-D-Glc-(1<->1')-Cer <=> N-acetyl-D-galactosamine + alpha-N-acetylneuraminyl-(2->3)-alpha-D-galactosyl-(1->4)-beta-D-glucosyl-(1<->1)-ceramide  (intracellular)
   Genes: Rhom172_2811

Subsystem: Glycosphingolipid biosynthesis - ganglio series